Cardiolipin Biosynthesis CL(8:0/11:0/18:0/18:2(9Z,11Z)) (SMP0667706)

Organism: Rattus norvegicus
Category: Metabolite Pathway / Metabolic
Propagated by homology from SMP0226792

Summary
Cardiolipin (CL) is an important component of the inner mitochondrial membrane where it constitutes about 20% of the total lipid composition. It is essential for the optimal function of numerous enzymes that are involved in mitochondrial energy metabolism (Wikipedia). Cardiolipin biosynthesis occurs mainly in the mitochondria, but there also exists an alternative synthesis route for CDP-diacylglycerol that takes place in the endoplasmic reticulum. This second route may supplement this pathway. All membrane-localized enzymes are coloured dark green in the image. First, dihydroxyacetone phosphate (or glycerone phosphate) from glycolysis is used by the cytosolic enzyme glycerol-3-phosphate dehydrogenase [NAD(+)] to synthesize sn-glycerol 3-phosphate. Second, the mitochondrial outer membrane enzyme glycerol-3-phosphate acyltransferase esterifies an acyl-group to the sn-1 position of sn-glycerol 3-phosphate to form 1-acyl-sn-glycerol 3-phosphate (lysophosphatidic acid or LPA). Third, the enzyme 1-acyl-sn-glycerol-3-phosphate acyltransferase converts LPA into phosphatidic acid (PA or 1,2-diacyl-sn-glycerol 3-phosphate) by esterifying an acyl-group to the sn-2 position of the glycerol backbone. PA is then transferred to the inner mitochondrial membrane to continue cardiolipin synthesis. Fourth, magnesium-dependent phosphatidate cytidylyltransferase catalyzes the conversion of PA into CDP-diacylglycerol. Fifth, CDP-diacylglycerol--glycerol-3-phosphate 3-phosphatidyltransferase synthesizes phosphatidylglycerophosphate (PGP). Sixth, phosphatidylglycerophosphatase and protein-tyrosine phosphatase dephosphorylates PGP to form phosphatidylglycerol (PG). Last, cardiolipin synthase catalyzes the synthesis of cardiolipin by transferring a phosphatidyl group from a second CDP-diacylglycerol to PG. It requires a divalent metal cation cofactor.

References
PMID 15057822, PMID 22673903, PMID 15489334, PMID 15632090